A KEGG organism pathway
Organism: Kitasatospora sp. CMC57 (Prokaryotes > Bacteria > Actinomycetota > Kitasatospora)
Derived from the reference map by orthology, which does not show that the pathway is active here.
Only part of this genome's gene assignments is listed here.

Reaction sequence 1 (genes listed for only part of it):
1. Pyruvate => (S)-2-Acetolactate. (S)-2-Acetolactate + CO2 <=> 2 Pyruvate (R00226, EC 2.2.1.6). Catalysed by acetolactate synthase I/II/III large subunit: KCMC57_up23040; acetolactate synthase I/III small subunit: ilvN (KCMC57_up23030).
2. (S)-2-Acetolactate <=> 3-Hydroxy-3-methyl-2-oxobutanoic acid (R05071, EC 1.1.1.86). Catalysed by ketol-acid reductoisomerase: ilvC (KCMC57_up23020).
3. 3-Hydroxy-3-methyl-2-oxobutanoic acid <=> (R)-2,3-Dihydroxy-3-methylbutanoate. (R)-2,3-Dihydroxy-3-methylbutanoate + NADP+ <=> 3-Hydroxy-3-methyl-2-oxobutanoic acid + NADPH + H+ (R04440, EC 1.1.1.86). Catalysed by ketol-acid reductoisomerase: ilvC.
* Alternative to steps 2-3: (S)-2-Acetolactate => (R)-2,3-Dihydroxy-3-methylbutanoate. (R)-2,3-Dihydroxy-3-methylbutanoate + NADP+ <=> (S)-2-Acetolactate + NADPH + H+ (R04439, EC 1.1.1.86). Catalysed by ketol-acid reductoisomerase: ilvC.
4. (R)-2,3-Dihydroxy-3-methylbutanoate => 3-Methyl-2-oxobutanoic acid. (R)-2,3-Dihydroxy-3-methylbutanoate <=> 3-Methyl-2-oxobutanoic acid + H2O (R04441, EC 4.2.1.9). Catalysed by dihydroxy-acid dehydratase: ilvD (KCMC57_up37170).
5. 3-Methyl-2-oxobutanoic acid => L-Valine. Reaction R01214.
6. New starting compound: 2-Oxobutanoate => (S)-2-Aceto-2-hydroxybutanoate. Pyruvate + 2-Oxobutanoate <=> (S)-2-Aceto-2-hydroxybutanoate + CO2 (R08648, EC 2.2.1.6). Catalysed by acetolactate synthase I/II/III large subunit: KCMC57_up23040; acetolactate synthase I/III small subunit: ilvN.
7. (S)-2-Aceto-2-hydroxybutanoate <=> (R)-3-Hydroxy-3-methyl-2-oxopentanoate (R05069, EC 1.1.1.86). Catalysed by ketol-acid reductoisomerase: ilvC.
8. (R)-3-Hydroxy-3-methyl-2-oxopentanoate <=> (R)-2,3-Dihydroxy-3-methylpentanoate. (R)-2,3-Dihydroxy-3-methylpentanoate + NADP+ <=> (R)-3-Hydroxy-3-methyl-2-oxopentanoate + NADPH + H+ (R05068, EC 1.1.1.86). Catalysed by ketol-acid reductoisomerase: ilvC.
9. (R)-2,3-Dihydroxy-3-methylpentanoate => (S)-3-Methyl-2-oxopentanoic acid. (R)-2,3-Dihydroxy-3-methylpentanoate <=> (S)-3-Methyl-2-oxopentanoic acid + H2O (R05070, EC 4.2.1.9). Catalysed by dihydroxy-acid dehydratase: ilvD.
10. (S)-3-Methyl-2-oxopentanoic acid => L-Isoleucine. Reaction R02199.

Reaction sequence 2 (genes listed for only part of it):
1. 3-Methyl-2-oxobutanoic acid + Acetyl-CoA => alpha-Isopropylmalate. alpha-Isopropylmalate + CoA <=> Acetyl-CoA + 3-Methyl-2-oxobutanoic acid + H2O (R01213, EC 2.3.3.13). Catalysed by 2-isopropylmalate synthase: cimA (KCMC57_up22930), leuA (KCMC57_up44910).
2. alpha-Isopropylmalate <=> (2R,3S)-3-Isopropylmalate. alpha-Isopropylmalate <=> 2-Isopropylmaleate + H2O (R03968, EC 4.2.1.33). Catalysed by 3-isopropylmalate/(R)-2-methylmalate dehydratase large subunit: leuC (KCMC57_up22800); 3-isopropylmalate/(R)-2-methylmalate dehydratase small subunit: leuD (KCMC57_up22790). Then: (2R,3S)-3-Isopropylmalate <=> 2-Isopropylmaleate + H2O (R04001, EC 4.2.1.33). Catalysed by 3-isopropylmalate/(R)-2-methylmalate dehydratase large subunit: leuC; 3-isopropylmalate/(R)-2-methylmalate dehydratase small subunit: leuD.
3. (2R,3S)-3-Isopropylmalate => 4-Methyl-2-oxopentanoate. Reaction R04426 then R01652.

Further reactions:
* (R)-2-Methylmalate => 2-Methylmaleate. (R)-2-Methylmalate <=> 2-Methylmaleate + H2O (R03896, EC 4.2.1.35). Catalysed by 3-isopropylmalate/(R)-2-methylmalate dehydratase large subunit: leuC; 3-isopropylmalate/(R)-2-methylmalate dehydratase small subunit: leuD.
* 2-Methylmaleate => D-erythro-3-Methylmalate. 2-Methylmaleate + H2O <=> D-erythro-3-Methylmalate (R03898, EC 4.2.1.35). Catalysed by 3-isopropylmalate/(R)-2-methylmalate dehydratase large subunit: leuC; 3-isopropylmalate/(R)-2-methylmalate dehydratase small subunit: leuD.
* 3-Methyl-2-oxobutanoic acid <=> L-Valine. L-Valine + Pyruvate <=> 3-Methyl-2-oxobutanoic acid + L-Alanine (R01215, EC 2.6.1.66). Catalysed by alanine-synthesizing transaminase: KCMC57_up51220.

This pathway is Valine, leucine and isoleucine biosynthesis - Kitasatospora sp. CMC57.
KEGG pathway kic00290
Class: Metabolism > Amino acid metabolism

Modules complete in this genome:
* Valine/isoleucine biosynthesis, pyruvate => valine / 2-oxobutanoate => isoleucine (M00019)
* Isoleucine biosynthesis, threonine => 2-oxobutanoate => isoleucine (M00570)
* Leucine biosynthesis, 2-oxoisovalerate => 2-oxoisocaproate (M00432)
